Alanine, aspartate and glutamate metabolism in Lentilactobacillus parabuchneri
Subsystem of Lactobacillus parabuchneri strain FAM21829 (Tjmoutinho/Lactobacillus), a genome-scale metabolic model of Lentilactobacillus parabuchneri. It holds 13 reactions and 17 genes.
The model file names no subsystems; reactions are grouped by the subsystem or pathway that their identifiers have in BiGG, VMH, KEGG or MetaCyc, so a group may be only a fragment of its pathway.

1. Succinate-semialdehyde:NADP+ oxidoreductase, EC 1.2.1.16, 1.2.1.79
   H2O + NADP + 4-Oxobutanoate → NADPH + Succinate + 2 H+  (cytosol)
   Genes: 152331_._19_._peg_._448

2. N-Acetyl-L-aspartate amidohydrolase, EC 3.5.1.15
   H2O + N-Acetyl-L-aspartate ⇌ Acetate + L-Aspartate  (cytosol)
   Genes: 152331_._19_._peg_._1940

3. L-aspartate:L-glutamine amido-ligase (AMP-forming), EC 6.3.5.4
   H2O + ATP + L-Aspartate + L-Glutamine → PPi + AMP + L-Glutamate + 2 H+ + L-Asparagine  (cytosol)
   Genes: 152331_._19_._peg_._2061

4. L-Glutamate:ammonia ligase (ADP-forming), EC 6.3.1.2
   ATP + NH3 + L-Glutamate → ADP + Phosphate + L-Glutamine + H+  (cytosol)
   Genes: 152331_._19_._peg_._2134

5. L-Glutamate:NADP+ oxidoreductase (transaminating), EC 1.4.1.13
   NADP + 2 L-Glutamate ⇌ NADPH + 2-Oxoglutarate + L-Glutamine + H+  (cytosol)
   Genes: 152331_._19_._peg_._666 and 152331_._19_._peg_._667

6. L-Glutamate:NADP+ oxidoreductase (deaminating), EC 1.4.1.3, 1.4.1.4
   H2O + NADP + L-Glutamate ⇌ NADPH + NH3 + 2-Oxoglutarate + H+  (cytosol)
   Genes: 152331_._19_._peg_._635

7. L-Aspartate:2-oxoglutarate aminotransferase, EC 2.6.1.1
   2-Oxoglutarate + L-Aspartate ⇌ L-Glutamate + Oxaloacetate  (cytosol)
   Genes: 152331_._19_._peg_._1243 or 152331_._19_._peg_._149 or 152331_._19_._peg_._2223 or 152331_._19_._peg_._476 or 152331_._19_._peg_._639

8. L-Asparagine amidohydrolase, EC 3.5.1.1, 3.5.1.38
   H2O + L-Asparagine → NH3 + L-Aspartate  (cytosol)
   Genes: 152331_._19_._peg_._1258

9. L-Citrulline:L-aspartate ligase (AMP-forming), EC 6.3.4.5
   ATP + L-Aspartate + Citrulline ⇌ PPi + AMP + 2 H+ + L-Argininosuccinate  (cytosol)
   Genes: 152331_._19_._peg_._18

10. 2-(Nomega-L-arginino)succinate arginine-lyase (fumarate-forming), EC 4.3.2.1
   L-Argininosuccinate ⇌ L-Arginine + Fumarate  (cytosol)
   Genes: 152331_._19_._peg_._17

11. L-Aspartate ammonia-lyase, EC 3.5.1.38, 4.3.1.1
   L-Aspartate ⇌ NH3 + Fumarate  (cytosol)
   Genes: 152331_._19_._peg_._2496

12. Succinate-semialdehyde:NAD+ oxidoreductase, EC 1.2.1.16, 1.2.1.24
   H2O + NAD + 4-Oxobutanoate → NADH + Succinate + 2 H+  (cytosol)
   Genes: 152331_._19_._peg_._448

13. Carbon-dioxide:ammonia ligase (ADP-forming,carbamate-phosphorylating), EC 6.3.4.16, 6.3.4.16-
   H2O + 2 ATP + CO2 + NH3 ⇌ 2 ADP + Phosphate + 3 H+ + Carbamoylphosphate  (cytosol)
   Genes: 152331_._19_._peg_._1646